Streptomycin biosynthesis in Renibacterium salmoninarum ATCC 33209
Subsystem of KBase model GCF_000018885.1, a genome-scale metabolic model of Renibacterium salmoninarum ATCC 33209. It holds 7 reactions and 3 genes.
The model file names no subsystems; reactions are grouped by the subsystem or pathway that their identifiers have in BiGG, VMH, KEGG or MetaCyc, so a group may be only a fragment of its pathway.

1. 1D-myo-Inositol 3-phosphate phosphohydrolase, EC 3.1.3.25
   H2O + Inositol 3-phosphate -> Phosphate + L-Inositol  (cytosol)
   Genes: RSAL33209_RS12940
   KEGG R01187

2. myo-Inositol:NAD+ 2-oxidoreductase, EC 1.1.1.18
   NAD + L-Inositol <-> NADH + H+ + 2-Inosose  (cytosol)
   Genes: RSAL33209_RS01520
   KEGG R01183

3. ATP:D-glucose 6-phosphotransferase, EC 2.7.1.1, 2.7.1.2
   ATP + D-Glucose <-> ADP + H+ + D-glucose-6-phosphate  (cytosol)
   Genes: RSAL33209_RS12280
   KEGG R00299

4. dTTP:alpha-D-glucose-1-phosphate thymidylyltransferase, EC 2.7.7.24
   Glucose-1-phosphate + TTP -> PPi + dTDPglucose  (cytosol)
   KEGG R02328

5. dTDPglucose 4,6-hydro-lyase, EC 4.2.1.46
   dTDPglucose -> H2O + dTDP-4-oxo-6-deoxy-D-glucose  (cytosol)
   KEGG R06513

6. dTDP-4-dehydro-6-deoxy-D-glucose 3,5-epimerase, EC 5.1.3.13
   dTDP-4-oxo-6-deoxy-D-glucose -> dTDP-4-oxo-L-rhamnose  (cytosol)
   KEGG R06514

7. dTDP-6-deoxy-L-mannose:NADP+ 4-oxidoreductase, EC 1.1.1.133
   NADPH + H+ + dTDP-4-oxo-L-rhamnose -> NADP + dTDP-rhamnose  (cytosol)
   KEGG R02777